One subsystem of AGORA2 Lactobacillus crispatus FB049 03, a genome-scale metabolic model of Lactobacillus crispatus FB049 03, version 2.01: 11 reactions and 17 genes.
Reactions are grouped by the subsystem they have in other AGORA2 strains.

- Amide + H2O <=> R total + Ammonium in the cytoplasm. Amide hydrolase, encoded by WP_005718943.1 or HMPREF9250_RS00255.
- L-arginine + Glyceraldehyde 3-phosphate <=> H+ + L-N2-(2-Carboxyethyl)arginine + phosphate in the cytoplasm. D-Glyceraldehyde 3-phosphate phosphatase, encoded by E6A57_RS01200 or HMPREF9250_RS09865.
- Peptidylproline-(Omega=0) <=> Peptidylproline-(Omega=180) in the cytoplasm. Peptidylproline Cis-Trans-Isomerase (EC 5.2.1.8), encoded by WP_005728915.1.
- 2-Hydroxymethylnaphthalene + NAD+ <=> 2-Naphthaldehyde + H+ + NADH in the cytoplasm. alcohol:NAD+ oxidoreductase, encoded by HMPREF9250_RS02420 or HMPREF9250_RS02425 or HMPREF9250_RS00150 or HMPREF9250_RS00035.
- 1-Hydroxymethylnaphthalene + NAD+ <=> 1-Naphthaldehyde + H+ + NADH in the cytoplasm. alcohol:NAD+ oxidoreductase, encoded by HMPREF9250_RS02425 or HMPREF9250_RS02420 or HMPREF9250_RS00150 or HMPREF9250_RS00035.
- H2O + Phosphate monoester <=> H+ + alcohol + phosphate in the cytoplasm. Orthophosphoric-monoester phosphohydrolase (alkaline optimum), encoded by WP_005724276.1.
- Primary alcohol + NAD+ <=> Aldehyde + H+ + NADH in the cytoplasm. primary_alcohol:NAD+ oxidoreductase, encoded by HMPREF9250_RS02420 or HMPREF9250_RS02425 or HMPREF9250_RS00150 or HMPREF9250_RS00035.
- [Acetyl-CoA carboxylase] phosphate + H2O <=> [Acetyl-CoA carboxylase] + H+ + phosphate in the cytoplasm. [Acetyl-CoA carboxylase] phosphate phosphohydrolase, encoded by E6A57_RS09190 or WP_005718354.1 or WP_005728207.1 or WP_005728209.1 or WP_005718721.1.
- Secondary alcohol + NAD+ <=> H+ + Ketone + NADH in the cytoplasm. Secondary_alcohol:NAD+ oxidoreductase, encoded by HMPREF9250_RS02420 or HMPREF9250_RS02425 or HMPREF9250_RS00150 or HMPREF9250_RS00035.
- D-tagatofuranose 6-phosphate(2-) + CTP <=> D-tagatofuranose 1,6-bisphosphate(4-) + CDP + H+ in the cytoplasm. CTP:D-Tagatose 6-Phosphate 1-Phosphotransferase, encoded by HMPREF9250_RS11500 or HMPREF9250_RS11495.
- D-tagatofuranose 6-phosphate(2-) + ITP(3-) <=> D-tagatofuranose 1,6-bisphosphate(4-) + H+ + IDP(3-) in the cytoplasm. ITP:D-Tagatose 6-Phosphate 1-Phosphotransferase, encoded by HMPREF9250_RS11500 or HMPREF9250_RS11495.

Subsystem: Miscellaneous